C_beijerinckii_13821 (DriesClose/Validation-PaRMMoSaHN): L-glutamine biosynthesis I
Organism: an organism or community that the file does not name
3 reactions and 1 gene.

reaction | equation | compartment | EC | gene rule | PMID
rxn00187_c0: L-Glutamate:ammonia ligase (ADP-forming) | NH3 + ATP + L-Glutamate -> Phosphate + H+ + ADP + L-Glutamine | cytosol | 6.3.1.2 | EGBHEG_10360 | -
rxn31278_c0: glutamine synthetase, putative | NH3 + ATP + Undecaprenyl-diphospho-N-acetylmuramoyl-(N-acetylglucosamine)-L-alanyl-D-glutamyl-L-lysyl-D-alanyl-D-alanine -> Phosphate + H+ + ADP + Undecaprenyl-diphospho-N-acetylmuramoyl-(N-acetylglucosamine)-L-alanyl-D-glutaminyl-L-lysyl-D-alanyl-D-alanine | cytosol | 6.3.1.2 | EGBHEG_10360 | -
rxn31279_c0: glutamine synthetase, putative | NH3 + ATP + Undecaprenyl-diphospho-N-acetylmuramoyl--N-acetylglucosamine-L-ala-D-glu-meso-2-6-diaminopimeloyl-D-ala-D-ala -> Phosphate + H+ + ADP + Undecaprenyl-diphospho-N-acetylmuramoyl-(N-acetylglucosamine)-L-alanyl-D-glutaminyl-meso-2,6-diaminopimeloyl-D-alanyl-D-alanine | cytosol | 6.3.1.2 | EGBHEG_10360 | -